M_xanthus_V4_efflux_P_Caulobacter (BondonMickael/M_xanthus-E_coli-Predation): Pyrimidine metabolism
Organism: an organism or community that the file does not name
64 reactions and 43 genes.
The model file names no subsystems; reactions are grouped by the subsystem or pathway that their identifiers have in BiGG, VMH, KEGG or MetaCyc, so a group may be only a fragment of its pathway.

reaction | equation | compartment | EC | gene rule | PMID
rxn00364_c: ATP:CMP phosphotransferase | ATP + CMP ⇌ ADP + CDP | cytosol | 2.7.4.14, 2.7.4.25 | MXAN_4037 | -
rxn06076_c: 2'-Deoxycytidine diphosphate:oxidized-thioredoxin 2'-oxidoreductase | dCDP + H2O + trdox ⇌ CDP + trdrd | cytosol | 1.17.4.1 | MXAN_5058 and MXAN_5057 | -
rxn00409_c: ATP:CDP phosphotransferase [c] | ATP + CDP ⇌ ADP + CTP | cytosol | 2.7.4.6 | MXAN_3543 | -
rxn00367_c: CTP diphosphohydrolase (diphosphate-forming) [c] | CTP + H2O → CMP + H+ + PPi | cytosol | 3.6.1.8, 3.6.1.-, 3.6.1.65 | MXAN_4741 | -
rxn06075_c: 2'-Deoxyuridine 5'-diphosphate:oxidized-thioredoxin 2'-oxidoreductase [c] | dUDP + H2O + trdox ⇌ trdrd + UDP | cytosol | 1.17.4.1 | MXAN_5058 and MXAN_5057 | -
rxn05289_c: NADPH:oxidized-thioredoxin oxidoreductase [c] | H+ + NADPH + trdox ⇌ NADP + trdrd | cytosol | 1.8.1.9, 1.6.4.5 | MXAN_0444 and MXAN_7357 and MXAN_1954 | -
rxn00107_c: ATP:2'-deoxy-5-hydroxymethylcytidine-5'-diphosphate phosphotransferase [c] | 2'-Deoxy-5-hydroxymethylcytidine-5'-diphosphate + ATP → 2'-Deoxy-5-hydroxymethylcytidine-5'-triphosphate + ADP | cytosol | 2.7.4.6 | MXAN_3543 | -
rxn01219_c: ATP:dCMP phosphotransferase [c] | ATP + dCMP ⇌ ADP + dCDP | cytosol | 2.7.4.14, 2.7.4.25 | MXAN_4037 | -
rxn01673_c: ATP:dCDP phosphotransferase [c] | ATP + dCDP ⇌ ADP + dCTP | cytosol | 2.7.4.6 | MXAN_3543 | -
rxn01705_c: dCTP:cytidine 5'-phosphotransferase | Cytidine + dCTP ⇌ CMP + dCDP + H+ | cytosol | 2.7.1.48 | MXAN_4159 | -
rxn01674_c: dCTP:uridine 5'-phosphotransferase | dCTP + Uridine ⇌ dCDP + H+ + UMP | cytosol | 2.7.1.48 | MXAN_4159 | -
rxn00710_c: orotidine-5'-phosphate carboxy-lyase (UMP-forming) [c] | H+ + Orotidylic acid ⇌ CO2 + UMP | cytosol | 4.1.1.23 | MXAN_5910 | -
rxn01129_c: dATP:uridine 5'-phosphotransferase | dATP + Uridine ⇌ dADP + H+ + UMP | cytosol | 2.7.1.48 | MXAN_4159 | -
rxn01128_c: dATP:cytidine 5'-phosphotransferase | Cytidine + dATP ⇌ CMP + dADP + H+ | cytosol | 2.7.1.48 | MXAN_4159 | -
rxn01516_c: dTTP:uridine 5'-phosphotransferase | TTP + Uridine ⇌ dTDP + H+ + UMP | cytosol | 2.7.1.48 | MXAN_4159 | -
rxn01515_c: dTTP:cytidine 5'-phosphotransferase | Cytidine + TTP ⇌ CMP + dTDP + H+ | cytosol | 2.7.1.48 | MXAN_4159 | -
rxn01512_c: ATP:dTDP phosphotransferase [c] | ATP + dTDP ⇌ ADP + TTP | cytosol | 2.7.4.6 | MXAN_3543 | -
rxn01513_c: ATP:dTMP phosphotransferase | ATP + dTMP + H+ ⇌ ADP + dTDP | cytosol | 2.7.4.13, 2.7.4.9, 2.7.4.12 | MXAN_3412 and MXAN_2582 | -
rxn00708_c: Uridine 5'-monophosphate phosphohydrolase | H2O + UMP ⇌ Phosphate + Uridine | cytosol | 3.1.3.5 | (MXAN_4313 and MXAN_5140 and MXAN_2236 and MXAN_6266 and MXAN_5361 and MXAN_4364 and MXAN_5325 and MXAN_2470 and MXAN_2661) or MXAN_4450 or (MXAN_5759 and MXAN_6322) | -
rxn00712_c: UTP:uridine 5'-phosphotransferase | Uridine + UTP ⇌ H+ + UDP + UMP | cytosol | 2.7.1.48 | MXAN_4159 | -
rxn00463_c: Uridine triphosphate pyrophosphohydrolase | H2O + UTP ⇌ H+ + PPi + UMP | cytosol | 3.6.1.8, 3.6.1.19 | MXAN_4741 | -
rxn00711_c: UMP:diphosphate phospho-alpha-D-ribosyltransferase [c] | H+ + PPi + UMP ⇌ PRPP + Uracil | cytosol | 2.4.2.9 | MXAN_0124 | -
rxn01362_c: Orotidine-5'-phosphate:diphosphate phospho-alpha-D-ribosyl-transferase [c] | H+ + Orotidylic acid + PPi ⇌ Orotate + PRPP | cytosol | 2.4.2.10 | MXAN_4633 | -
rxn00717_c: Cytosine aminohydrolase | Cytosine + H2O + H+ ⇌ NH3 + Uracil | cytosol | 3.5.4.1 | MXAN_5420 | -
rxn00776_c: uracil hydro-lyase (adding D-ribose 5-phosphate;pseudouridine-5'-phosphate-forming) [c] | ribose-5-phosphate + Uracil ⇌ H2O + Pseudouridine 5'-phosphate | cytosol | 4.2.1.70, 3.2.-.- | MXAN_3839 | -
rxn01366_c: Uridine:phosphate alpha-D-ribosyltransferase [c] | Phosphate + Uridine ⇌ Ribose 1-phosphate + Uracil | cytosol | 2.4.2.2, 2.4.2.3 | MXAN_5710 | -
rxn01648_c: Cytidine:orthophosphate alpha-D-ribosyltransferase | Cytidine + Phosphate ⇌ Cytosine + Ribose 1-phosphate | cytosol | 2.4.2.2 | MXAN_5710 | -
rxn01799_c: deoxyuridine:orthophosphate 2-deoxy-D-ribosyltransferase | Deoxyuridine + Phosphate ⇌ deoxyribose-1-phosphate + Uracil | cytosol | 2.4.2.23, 2.4.2.3, 2.4.2.1, 2.4.2.4 | MXAN_2306 or MXAN_5710 | -
rxn01146_c: thymidine:phosphate deoxy-alpha-D-ribosyltransferase [c] | Phosphate + Thymidine ⇌ deoxyribose-1-phosphate + Thymine | cytosol | 2.4.2.2, 2.4.2.4 | MXAN_5710 | -
rxn01025_c: 5-Methylcytosine aminohydrolase | 5-Methylcytosine + H2O + H+ ⇌ NH3 + Thymine | cytosol | 3.5.4.1 | MXAN_5420 | -
rxn00797_c: Uridine ribohydrolase | H2O + Uridine ⇌ D-Ribose + Uracil | cytosol | 3.2.2.3, 3.2.2.8 | - | -
rxn00714_c: P1,P4-bis(5'-uridyl)-tetraphosphate uridylohydrolase [c] | UppppU + H2O ⇌ 2 H+ + UMP + UTP | cytosol | 3.6.1.17 | MXAN_6566 | -
rxn01370_c: dGTP:uridine 5'-phosphotransferase | dGTP + Uridine ⇌ dGDP + H+ + UMP | cytosol | 2.7.1.48 | MXAN_4159 | -
rxn01510_c: dGTP:cytidine 5'-phosphotransferase | Cytidine + dGTP ⇌ CMP + dGDP + H+ | cytosol | 2.7.1.48 | MXAN_4159 | -
rxn00713_c: GTP:uridine 5'-phosphotransferase | GTP + Uridine ⇌ GDP + H+ + UMP | cytosol | 2.7.1.48 | MXAN_4159 | -
rxn00119_c: ATP:UMP phosphotransferase [c] | ATP + UMP ⇌ ADP + UDP | cytosol | 2.7.4.22, 2.7.4.14, 2.7.4.4 | MXAN_5342 | -
rxn00709_c: ATP:uridine 5'-phosphotransferase | ATP + Uridine ⇌ ADP + H+ + UMP | cytosol | 2.7.1.48 | MXAN_4159 | -
rxn01679_c: dUTP:uridine 5'-phosphotransferase | dUTP + Uridine ⇌ dUDP + H+ + UMP | cytosol | 2.7.1.48 | MXAN_4159 | -
rxn01706_c: dUTP:cytidine 5'-phosphotransferase | Cytidine + dUTP ⇌ CMP + dUDP + H+ | cytosol | 2.7.1.48 | MXAN_4159 | -
rxn01678_c: ATP:dUDP phosphotransferase [c] | ATP + dUDP ⇌ ADP + dUTP | cytosol | 2.7.4.6 | MXAN_3543 | -
rxn01519_c: dUTP nucleotidohydrolase | dUTP + H2O → dUMP + H+ + PPi | cytosol | 3.6.1.23, 3.6.1.19 | MXAN_2076 | -
rxn01517_c: ATP:dUMP phosphotransferase [c] | ATP + dUMP ⇌ ADP + dUDP | cytosol | 2.7.4.9, 2.7.4.4 | MXAN_3412 and MXAN_2582 | -
rxn01521_c: 2'-Deoxyuridine 5'-monophosphate phosphohydrolase [c] | dUMP + H2O → Deoxyuridine + Phosphate | cytosol | 3.1.3.5 | (MXAN_4313 and MXAN_5140 and MXAN_2236 and MXAN_6266 and MXAN_5361 and MXAN_4364 and MXAN_5325 and MXAN_2470 and MXAN_2661) or MXAN_4450 or (MXAN_5759 and MXAN_6322) | -
rxn01518_c: ATP:deoxyuridine 5'-phosphotransferase | ATP + Deoxyuridine → ADP + dUMP + H+ | cytosol | 2.7.1.21 | MXAN_5072 | -
rxn01520_c: 5,10-Methylenetetrahydrofolate:dUMP C-methyltransferase | dUMP + 5-10-Methylenetetrahydrofolate ⇌ Dihydrofolate + dTMP | cytosol | 2.1.1.45 | MXAN_5942 | -
rxn01145_c: Thymidylate 5'-phosphohydrolase | dTMP + H2O ⇌ Phosphate + Thymidine | cytosol | 3.1.3.5, 3.1.3.35 | (MXAN_4313 and MXAN_5140 and MXAN_2236 and MXAN_6266 and MXAN_5361 and MXAN_4364 and MXAN_5325 and MXAN_2470 and MXAN_2661) or MXAN_4450 or (MXAN_5759 and MXAN_6322) | -
rxn01143_c: ATP:thymidine 5'-phosphotransferase | ATP + Thymidine ⇌ ADP + dTMP + H+ | cytosol | 2.7.1.21 | MXAN_5072 | -
rxn00715_c: ITP:uridine 5'-phosphotransferase | ITP + Uridine ⇌ H+ + IDP + UMP | cytosol | 2.7.1.48 | MXAN_4159 | -
rxn00707_c: ITP:cytidine 5'-phosphotransferase | Cytidine + ITP ⇌ CMP + H+ + IDP | cytosol | 2.7.1.48 | MXAN_4159 | -
rxn00412_c: UTP:L-glutamine amido-ligase (ADP-forming) [c] | ATP + L-Glutamine + H2O + UTP → ADP + CTP + L-Glutamate + 2 H+ + Phosphate | cytosol | 6.3.4.2 | MXAN_1096 | -
rxn00410_c: UTP:ammonia ligase(ADP-forming) | ATP + NH3 + UTP → ADP + CTP + 2 H+ + Phosphate | cytosol | 6.3.4.2 | MXAN_1096 | -
rxn00368_c: UTP:cytidine 5'-phosphotransferase | Cytidine + UTP ⇌ CMP + H+ + UDP | cytosol | 2.7.1.48 | MXAN_4159 | -
rxn00117_c: ATP:UDP phosphotransferase [c] | ATP + UDP ⇌ ADP + UTP | cytosol | 2.7.4.6 | MXAN_3543 | -
rxn01368_c: Cytidine aminohydrolase | Cytidine + H2O + H+ ⇌ NH3 + Uridine | cytosol | 3.5.4.5 | MXAN_5706 | -
rxn01218_c: 2'-Deoxycytidine 5'-monophosphate phosphohydrolase | dCMP + H2O → Deoxycytidine + Phosphate | cytosol | 3.1.3.-, 3.1.3.5 | (MXAN_4313 and MXAN_5140 and MXAN_2236 and MXAN_6266 and MXAN_5361 and MXAN_4364 and MXAN_5325 and MXAN_2470 and MXAN_2661) or MXAN_4450 or (MXAN_5759 and MXAN_6322) | -
rxn01800_c: Deoxycytidine aminohydrolase | Deoxycytidine + H2O + H+ → Deoxyuridine + NH3 | cytosol | 3.5.4.14, 3.5.4.5 | MXAN_5706 | -
rxn01217_c: dCMP aminohydrolase | dCMP + H2O + H+ → dUMP + NH3 | cytosol | 3.5.4.12 | MXAN_4044 | -
rxn01465_c: (S)-Dihydroorotate amidohydrolase | S-Dihydroorotate + H2O ⇌ N-Carbamoyl-L-aspartate + H+ | cytosol | 3.5.2.3 | MXAN_3511 | -
rxn01018_c: Carbamoyl-phosphate:L-aspartate carbamoyltransferase | L-Aspartate + Carbamoylphosphate ⇌ N-Carbamoyl-L-aspartate + H+ + Phosphate | cytosol | 2.1.3.2 | MXAN_3510 | -
rxn00363_c: Cytidine-5'-monophosphate phosphohydrolase | CMP + H2O ⇌ Cytidine + Phosphate | cytosol | 3.1.3.91, 3.1.3.5 | (MXAN_4313 and MXAN_5140 and MXAN_2236 and MXAN_6266 and MXAN_5361 and MXAN_4364 and MXAN_5325 and MXAN_2470 and MXAN_2661) or MXAN_4450 or (MXAN_5759 and MXAN_6322) | -
rxn00369_c: GTP:cytidine 5'-phosphotransferase | Cytidine + GTP ⇌ CMP + GDP + H+ | cytosol | 2.7.1.-, 2.7.1.48 | MXAN_4159 | -
rxn00365_c: ATP:cytidine 5'-phosphotransferase | ATP + Cytidine ⇌ ADP + CMP + H+ | cytosol | 2.7.1.-, 2.7.1.48, 2.7.1.213 | MXAN_4159 | -
rxn00414_c: hydrogen-carbonate:L-glutamine amido-ligase (ADP-forming, carbamate-phosphorylating) [c] | 2 ATP + L-Glutamine + H2O + H2CO3 → 2 ADP + Carbamoylphosphate + L-Glutamate + 2 H+ + Phosphate | cytosol | 6.3.5.5 | MXAN_3512 and MXAN_3388 | -
rxn16149_c: 3-hydroxypropionate:NADP+ oxidoreductase [c] | Hydracrylic acid + NADP ⇌ H+ + 3-Oxopropanoate + NADPH | cytosol | 1.1.1.-, 1.1.1.298 | MXAN_6869 | -